One subsystem of phaeogem Phytophthora infestans, a genome-scale metabolic model of Phytophthora infestans: 19 reactions and 19 genes.

1. acetoacetyl-[acyl-carrier protein] reductase
   an acetoacetyl-[acp] + NADPH + H+ -> a (3R)-3-hydroxybutanoyl-[acp] + NADP+  (cytosol)
   Genes: (PITG_05939T0) or (PITG_12153T0) or (PITG_02428T0) or (PITG_13257T0) or (PITG_02428T0 and PITG_08421T0 and PITG_19054T0 and PITG_02607T0) or (PITG_02369T0 and PITG_02348T0) or (PITG_00451T0) or (PITG_02428T0 and PITG_08421T0 and PITG_19054T0 and PITG_02899T0 and PITG_02901T0 and PITG_02607T0) or (PITG_03465T0)

2. crotonyl-[acyl-carrier protein] reductase (NADP)
   a (2E)-but-2-enoyl-[acp] + NADPH + H+ -> a butanoyl-[acp] + NADP+  (cytosol)
   Genes: PITG_01970T0

3. 3-oxoacyl-[acyl-carrier-protein] synthase
   a butanoyl-[acp] + malonyl-CoA + H+ -> CO2 + CoA + a 3-oxohexanoyl-[acp]  (cytosol)
   Genes: (PITG_00300T0) or (PITG_12495T0 and PITG_21214T0)

4. 3-hydroxyhexanoyl-[acyl-carrier protein] reductase
   a 3-oxohexanoyl-[acp] + NADPH + H+ -> a (3R)-3-hydroxyhexanoyl-[acp] + NADP+  (cytosol)
   Genes: (PITG_12153T0) or (PITG_05939T0) or (PITG_02428T0) or (PITG_13257T0) or (PITG_02428T0 and PITG_08421T0 and PITG_19054T0 and PITG_02607T0) or (PITG_02369T0 and PITG_02348T0) or (PITG_00451T0) or (PITG_02428T0 and PITG_08421T0 and PITG_19054T0 and PITG_02899T0 and PITG_02901T0 and PITG_02607T0) or (PITG_03465T0)

5. trans hex-2-enoyl-[acp] reductase
   a (2E)-hex-2-enoyl-[acp] + NADPH + H+ -> a hexanoyl-[acp] + NADP+  (cytosol)
   Genes: PITG_01970T0

6. 3-oxoacyl-[acyl-carrier-protein] synthase
   a hexanoyl-[acp] + malonyl-CoA + H+ -> a 3-oxooctanoyl-[acp] + CO2 + CoA  (cytosol)
   Genes: (PITG_00300T0) or (PITG_12495T0 and PITG_21214T0)

7. 3-oxo-octanoyl-[acyl-carrier protein] reductase
   a 3-oxooctanoyl-[acp] + NADPH + H+ -> a (3R)-3-hydroxyoctanoyl-[acp] + NADP+  (cytosol)
   Genes: (PITG_12153T0) or (PITG_05939T0) or (PITG_02428T0) or (PITG_13257T0) or (PITG_02428T0 and PITG_08421T0 and PITG_19054T0 and PITG_02607T0) or (PITG_02369T0 and PITG_02348T0) or (PITG_00451T0) or (PITG_02428T0 and PITG_08421T0 and PITG_19054T0 and PITG_02899T0 and PITG_02901T0 and PITG_02607T0) or (PITG_03465T0)

8. trans oct-2-enoyl-[acyl-carrier protein] reductase
   a (2E)-oct-2-enoyl-[acp] + NADPH + H+ -> an octanoyl-[acp] + NADP+  (cytosol)
   Genes: PITG_01970T0

9. 3-oxoacyl-[acyl-carrier-protein] synthase
   an octanoyl-[acp] + malonyl-CoA + H+ -> a 3-oxodecanoyl-[acp] + CO2 + CoA  (cytosol)
   Genes: (PITG_12495T0 and PITG_21214T0) or (PITG_00300T0)

10. 3-oxo-decanoyl-[acyl-carrier protein] reductase
   a 3-oxodecanoyl-[acp] + NADPH + H+ -> a (3R)-3-hydroxydecanoyl-[acp] + NADP+  (cytosol)
   Genes: (PITG_12153T0) or (PITG_05939T0) or (PITG_02428T0) or (PITG_13257T0) or (PITG_02428T0 and PITG_08421T0 and PITG_19054T0 and PITG_02607T0) or (PITG_02369T0 and PITG_02348T0) or (PITG_00451T0) or (PITG_02428T0 and PITG_08421T0 and PITG_19054T0 and PITG_02899T0 and PITG_02901T0 and PITG_02607T0) or (PITG_03465T0)

11. trans-Δ2-decenoyl-[acp]reductase
   a (2E)-dec-2-enoyl-[acp] + NADPH + H+ -> a decanoyl-[acp] + NADP+  (cytosol)
   Genes: PITG_01970T0

12. 3-oxoacyl-[acyl-carrier-protein] synthase
   a decanoyl-[acp] + malonyl-CoA + H+ -> a 3-oxododecanoyl-[acp] + CO2 + CoA  (cytosol)
   Genes: (PITG_12495T0 and PITG_21214T0) or (PITG_00300T0)

13. 3-oxo-dodecanoyl-[acyl-carrier protein] reductase
   a 3-oxododecanoyl-[acp] + NADPH + H+ -> a (3R)-3-hydroxydodecanoyl-[acp] + NADP+  (cytosol)
   Genes: (PITG_12153T0) or (PITG_05939T0) or (PITG_02428T0) or (PITG_13257T0) or (PITG_02428T0 and PITG_08421T0 and PITG_19054T0 and PITG_02607T0) or (PITG_02369T0 and PITG_02348T0) or (PITG_00451T0) or (PITG_02428T0 and PITG_08421T0 and PITG_19054T0 and PITG_02899T0 and PITG_02901T0 and PITG_02607T0) or (PITG_03465T0)

14. trans dodec-2-enoyl-[acyl-carrier protein] reductase
   a (2E)-dodec-2-enoyl-[acp] + NADPH + H+ -> a dodecanoyl-[acp] + NADP+  (cytosol)
   Genes: PITG_01970T0

15. Dodecanoyl-[acyl-carrier-protein] hydrolase
   a dodecanoyl-[acp] + H2O -> a soluble [acyl-carrier protein] + laurate + H+  (cytosol)
   Genes: PITG_00211T0 and PITG_21127T0

16. 3-oxoacyl-[acyl-carrier-protein] synthase
   a dodecanoyl-[acp] + malonyl-CoA + H+ -> a 3-oxotetradecanoyl-[acp] + CO2 + CoA  (cytosol)
   Genes: (PITG_00300T0) or (PITG_12495T0 and PITG_21214T0)

17. 3-oxo-meristoyl-[acyl-carrier protein] reductase
   a 3-oxotetradecanoyl-[acp] + NADPH + H+ -> a (3R)-3-hydroxytetradecanoyl-[acp] + NADP+  (cytosol)
   Genes: (PITG_05939T0) or (PITG_12153T0) or (PITG_02428T0) or (PITG_13257T0) or (PITG_02428T0 and PITG_08421T0 and PITG_19054T0 and PITG_02607T0) or (PITG_02369T0 and PITG_02348T0) or (PITG_00451T0) or (PITG_02428T0 and PITG_08421T0 and PITG_19054T0 and PITG_02899T0 and PITG_02901T0 and PITG_02607T0) or (PITG_03465T0)

18. trans tetradec-2-enoyl-[acyl-carrier-protein] reductase
   a (2E)-tetradec-2-enoyl-[acp] + NADPH + H+ -> a myristoyl-[acp] + NADP+  (cytosol)
   Genes: PITG_01970T0

19. myristoyl-ACP hydrolase activity
   a myristoyl-[acp] + H2O -> a soluble [acyl-carrier protein] + tetradecanoate + H+  (cytosol)
   Genes: PITG_00211T0 and PITG_21127T0

Genes: PITG_00211T0, PITG_21127T0, PITG_05939T0, PITG_12153T0, PITG_02428T0, PITG_13257T0, PITG_08421T0, PITG_19054T0, PITG_02607T0, PITG_02369T0, PITG_02348T0, PITG_00451T0, PITG_02899T0, PITG_02901T0, PITG_03465T0, PITG_01970T0, PITG_00300T0, PITG_12495T0, PITG_21214T0

Subsystem: tetradecanoate biosynthesis (mitochondria)